Streptomycin biosynthesis in Shewanella frigidimarina NCIMB 400
Subsystem of Shewanella frigidimarina NCIMB 400 (ModelSEED/ProjectNotebooks), a genome-scale metabolic model of Shewanella frigidimarina NCIMB 400. It holds 5 reactions and 10 genes.
The model file names no subsystems; reactions are grouped by the subsystem or pathway that their identifiers have in BiGG, VMH, KEGG or MetaCyc, so a group may be only a fragment of its pathway.

reaction | equation | compartment | EC | gene rule | PMID
rxn01675: dTTP:alpha-D-glucose-1-phosphate thymidylyltransferase | Glucose-1-phosphate + TTP <=> PPi + dTDPglucose | cytosol | 2.7.7.24 | peg_2645 or peg_2716 | -
rxn01997: dTDPglucose 4,6-hydro-lyase | dTDPglucose => H2O + dTDP-4-oxo-6-deoxy-D-glucose | cytosol | 4.2.1.46 | peg_2647 or peg_1324 or peg_2717 | -
rxn02000: dTDP-4-dehydro-6-deoxy-D-glucose 3,5-epimerase | dTDP-4-oxo-6-deoxy-D-glucose <=> dTDP-4-oxo-L-rhamnose | cytosol | 5.1.3.13 | peg_2646 or peg_2714 | -
rxn02003: dTDP-6-deoxy-L-mannose:NADP+ 4-oxidoreductase | NADP + dTDP-rhamnose <=> dTDP-4-oxo-L-rhamnose + NADPH + H+ | cytosol | 1.1.1.133 | peg_2715 or peg_2648 | -
rxn00883: 1D-myo-Inositol 3-phosphate phosphahydrolase | Inositol 3-phosphate + H2O => Phosphate + L-Inositol + H+ | cytosol | 3.1.3.25 | peg_2335 | -

Genes: peg_2645, peg_2716, peg_2647, peg_1324, peg_2717, peg_2335, peg_2646, peg_2714, peg_2715, peg_2648